119602.565 (emmamglass/ProbioticsAndWomensHealth): Pyrimidine metabolism
Organism: Streptococcus dysgalactiae subsp. equisimilis
65 reactions and 52 genes.
The model file names no subsystems; reactions are grouped by the subsystem or pathway that their identifiers have in BiGG, VMH, KEGG or MetaCyc, so a group may be only a fragment of its pathway.
Gene identifiers with a prefix, such as spb:M28_Spy1535, appear to be sequence matches in KEGG and can belong to other species.

1. Dcmp Aminohydrolase, EC 3.5.4.12
   H2O + dCMP + H+ <=> NH3 + dUMP  (cytosol)
   Genes: spb:M28_Spy1535

2. 5'-Nucleotidase (Dump), EC 3.1.3.5
   H2O + dUMP => Deoxyuridine + Phosphate  (cytosol)
   Genes: paee:R70331_06225 or sdg:SDE12394_04430 or bih:BIP78_1623 or bcir:C2I06_22655 or tme:Tmel_0123

3. ATP:deoxyuridine 5'-phosphotransferase, EC 2.7.1.21
   ATP + Deoxyuridine <=> ADP + H+ + dUMP  (cytosol)
   Genes: sdg:SDE12394_05070

4. 5,10-Methylenetetrahydrofolate:dUMP C-methyltransferase, EC 2.1.1.45
   5-10-Methylenetetrahydrofolate + dUMP => dTMP + Dihydrofolate  (cytosol)
   Genes: sdg:SDE12394_04520

5. 5'-nucleotidase (dTMP), EC 3.1.3.35, 3.1.3.5
   dTMP + H2O => Thymidine + Phosphate  (cytosol)
   Genes: paee:R70331_06225 or sdg:SDE12394_04430 or bih:BIP78_1623 or bcir:C2I06_22655 or tme:Tmel_0123

6. ATP:thymidine 5'-phosphotransferase, EC 2.7.1.21
   Thymidine + ATP <=> dTMP + ADP + H+  (cytosol)
   Genes: sdg:SDE12394_05070

7. Thymidylate Kinase, EC 2.7.4.12, 2.7.4.13, 2.7.4.9
   ATP + H+ + dTMP <=> ADP + dTDP  (cytosol)
   Genes: sdg:SDE12394_02160

8. dTTP:cytidine 5'-phosphotransferase, EC 2.7.1.48
   TTP + Cytidine <=> dTDP + CMP + H+  (cytosol)
   Genes: sdg:SDE12394_06765 or sdg:SDE12394_07380

9. dTTP:uridine 5'-phosphotransferase, EC 2.7.1.48
   Uridine + TTP <=> H+ + UMP + dTDP  (cytosol)
   Genes: sdg:SDE12394_06765 or sdg:SDE12394_07380

10. Rxnqt-4150, EC 3.1.3.5
   UMP + H2O => Uridine + Phosphate  (cytosol)
   Genes: paee:R70331_06225 or sdg:SDE12394_04430 or bih:BIP78_1623 or bcir:C2I06_22655 or tme:Tmel_0123

11. ITP:uridine 5'-phosphotransferase, EC 2.7.1.48
   ITP + Uridine <=> H+ + IDP + UMP  (cytosol)
   Genes: sdg:SDE12394_06765 or sdg:SDE12394_07380

12. ITP:cytidine 5'-phosphotransferase, EC 2.7.1.48
   ITP + Cytidine <=> CMP + H+ + IDP  (cytosol)
   Genes: sdg:SDE12394_06765 or sdg:SDE12394_07380

13. dUTP:uridine 5'-phosphotransferase, EC 2.7.1.48
   dUTP + Uridine <=> dUDP + H+ + UMP  (cytosol)
   Genes: sdg:SDE12394_06765 or sdg:SDE12394_07380

14. dGTP:uridine 5'-phosphotransferase, EC 2.7.1.48
   dGTP + Uridine <=> dGDP + H+ + UMP  (cytosol)
   Genes: sdg:SDE12394_06765 or sdg:SDE12394_07380

15. GTP:uridine 5'-phosphotransferase, EC 2.7.1.48
   GTP + Uridine <=> GDP + H+ + UMP  (cytosol)
   Genes: sdg:SDE12394_06765 or sdg:SDE12394_07380

16. UTP:uridine 5'-phosphotransferase, EC 2.7.1.48
   UTP + Uridine <=> UDP + H+ + UMP  (cytosol)
   Genes: sdg:SDE12394_06765 or sdg:SDE12394_07380

17. dCTP:uridine 5'-phosphotransferase, EC 2.7.1.48
   Uridine + dCTP <=> H+ + UMP + dCDP  (cytosol)
   Genes: sdg:SDE12394_06765 or sdg:SDE12394_07380

18. ATP:uridine 5'-phosphotransferase, EC 2.7.1.48
   ATP + Uridine <=> ADP + H+ + UMP  (cytosol)
   Genes: sdg:SDE12394_06765 or sdg:SDE12394_07380

19. dATP:uridine 5'-phosphotransferase, EC 2.7.1.48
   dATP + Uridine <=> H+ + UMP + dADP  (cytosol)
   Genes: sdg:SDE12394_06765 or sdg:SDE12394_07380

20. Ump Kinase, EC 2.7.4.14, 2.7.4.22, 2.7.4.4
   ATP + H+ + UMP <=> ADP + UDP  (cytosol)
   Genes: sdg:SDE12394_04145 or sds:SDEG_0497

21. dATP:cytidine 5'-phosphotransferase, EC 2.7.1.48
   dATP + Cytidine <=> dADP + CMP + H+  (cytosol)
   Genes: sdg:SDE12394_06765 or sdg:SDE12394_07380

22. dCTP:cytidine 5'-phosphotransferase, EC 2.7.1.48
   dCTP + Cytidine <=> dCDP + CMP + H+  (cytosol)
   Genes: sdg:SDE12394_06765 or sdg:SDE12394_07380

23. 2'-Deoxycytidine diphosphate:oxidized-thioredoxin 2'-oxidoreductase, EC 1.17.4.1
   CDP + trdrd <=> H2O + dCDP + trdox  (cytosol)
   Genes: aci:ACIAD0724 or jpo:G7058_09485 or sds:SDEG_0474 or sds:SDEG_1423 or sdg:SDE12394_07420 or abi:Aboo_1160 or sdg:SDE12394_02300

24. Cytidylate Kinase, EC 2.7.4.14, 2.7.4.25
   ATP + H+ + dCMP <=> ADP + dCDP  (cytosol)
   Genes: sdg:SDE12394_04145

25. Dcdp Phosphotransferase, EC 2.7.4.6
   ATP + dCDP <=> ADP + dCTP  (cytosol)
   Genes: sdg:SDE12394_06415

26. Thioredoxin Reductase (Nadph), EC 1.6.4.5, 1.8.1.9
   trdox + NADPH + H+ <=> trdrd + NADP  (cytosol)
   Genes: aqd:D1816_11215 or sdg:SDE12394_08590 or bprs:CK3_07190 or tfa:BW733_11380 or bprc:D521_1445 or taci:TDSAC_0959 or sphe:GFH32_17950

27. 2'-Deoxyuridine 5'-diphosphate:oxidized-thioredoxin, EC 1.17.4.1
   UDP + trdrd <=> H2O + dUDP + trdox  (cytosol)
   Genes: aci:ACIAD0724 or jpo:G7058_09485 or sds:SDEG_0474 or sds:SDEG_1423 or sdg:SDE12394_07420 or abi:Aboo_1160 or sdg:SDE12394_02300

28. dUTP:cytidine 5'-phosphotransferase, EC 2.7.1.48
   dUTP + Cytidine <=> CMP + H+ + dUDP  (cytosol)
   Genes: sdg:SDE12394_06765 or sdg:SDE12394_07380

29. Dudp Phosphotransferase, EC 2.7.4.6
   ATP + dUDP <=> ADP + dUTP  (cytosol)
   Genes: sdg:SDE12394_06415

30. Dutp Pyrophosphatase, EC 3.6.1.19, 3.6.1.23
   H2O + dUTP => PPi + 2 H+ + dUMP  (cytosol)
   Genes: sdg:SDE12394_01980 or sds:SDEG_1974 or ntr:B0W44_04475

31. ATP:dUMP phosphotransferase, EC 2.7.4.4, 2.7.4.9
   ATP + H+ + dUMP <=> ADP + dUDP  (cytosol)
   Genes: sdg:SDE12394_02160

32. dGTP:cytidine 5'-phosphotransferase, EC 2.7.1.48
   dGTP + Cytidine <=> CMP + H+ + dGDP  (cytosol)
   Genes: sdg:SDE12394_06765 or sdg:SDE12394_07380

33. Cytidine Deaminase, EC 3.5.4.5
   H2O + H+ + Cytidine <=> NH3 + Uridine  (cytosol)
   Genes: sds:SDEG_1048 or sagp:V193_04415

34. Uridine:Phosphate Alpha-D-Ribosyltransferase, EC 2.4.2.2, 2.4.2.3
   Phosphate + Uridine <=> Uracil + Ribose 1-phosphate  (cytosol)
   Genes: sdg:SDE12394_05870 or glo:Glov_2578

35. UMP diphosphorylase, EC 2.4.2.9
   Uracil + PRPP => PPi + H+ + UMP  (cytosol)
   Genes: sds:SDEG_0438 or sds:SDEG_0793

36. deoxyuridine:orthophosphate 2-deoxy-D-ribosyltransferase, EC 2.4.2.1, 2.4.2.23, 2.4.2.3
   Phosphate + Deoxyuridine <=> Uracil + deoxyribose-1-phosphate  (cytosol)
   Genes: sdg:SDE12394_05870 or sph:MGAS10270_Spy0756 or sds:SDEG_1189 or glo:Glov_2578

37. Thymidine:Phosphate Deoxy-Alpha-D-Ribosyltransferase, EC 2.4.2.2, 2.4.2.4
   Phosphate + Thymidine <=> deoxyribose-1-phosphate + Thymine  (cytosol)
   Genes: sdg:SDE12394_05870

38. Cytidine:orthophosphate alpha-D-ribosyltransferase, EC 2.4.2.2
   Cytosine + Ribose 1-phosphate => Phosphate + Cytidine  (cytosol)
   Genes: sdg:SDE12394_05870

39. UTP:cytidine 5'-phosphotransferase, EC 2.7.1.48
   UTP + Cytidine <=> UDP + CMP + H+  (cytosol)
   Genes: sdg:SDE12394_06765 or sdg:SDE12394_07380

40. ATP:cytidine 5'-phosphotransferase, EC 2.7.1.-, 2.7.1.213, 2.7.1.48
   ATP + Cytidine <=> ADP + CMP + H+  (cytosol)
   Genes: sdg:SDE12394_06765 or sdg:SDE12394_07380

41. GTP:cytidine 5'-phosphotransferase, EC 2.7.1.-, 2.7.1.48
   GTP + Cytidine <=> GDP + CMP + H+  (cytosol)
   Genes: sdg:SDE12394_06765 or sdg:SDE12394_07380

42. Dtdp Phosphotransferase, EC 2.7.4.6
   ATP + dTDP <=> ADP + TTP  (cytosol)
   Genes: sdg:SDE12394_06415

43. Deoxycytidine aminohydrolase, EC 3.5.4.14, 3.5.4.5
   H2O + H+ + Deoxycytidine <=> NH3 + Deoxyuridine  (cytosol)
   Genes: sds:SDEG_1048 or sagp:V193_04415

44. 3-Hydroxypropionate:Nadp+ Oxidoreductase, EC 1.1.1.-, 1.1.1.298
   NADP + Hydracrylic acid <=> NADPH + 3-Oxopropanoate + H+  (cytosol)
   Genes: sdg:SDE12394_05025

45. 5'-Nucleotidase (Dcmp), EC 3.1.3.-, 3.1.3.5
   H2O + dCMP => Deoxycytidine + Phosphate  (cytosol)
   Genes: paee:R70331_06225 or sdg:SDE12394_04430 or bih:BIP78_1623 or bcir:C2I06_22655 or tme:Tmel_0123

46. Cytidine-5'-Monophosphate Phosphohydrolase, EC 3.1.3.5, 3.1.3.91
   H2O + CMP => Cytidine + Phosphate  (cytosol)
   Genes: paee:R70331_06225 or sdg:SDE12394_04430 or bih:BIP78_1623 or bcir:C2I06_22655 or tme:Tmel_0123

47. CARBPSYN-RXN, EC 6.3.5.5
   H2CO3 + H2O + 2 ATP + L-Glutamine => Carbamoylphosphate + 2 ADP + Phosphate + L-Glutamate + 2 H+  (cytosol)
   Genes: haxi:HAALTHF_04080n or sds:SDEG_0796 or sdg:SDE12394_04285

48. ASPCARBTRANS-RXN, EC 2.1.3.2
   L-Aspartate + Carbamoylphosphate => Phosphate + H+ + N-Carbamoyl-L-aspartate  (cytosol)
   Genes: smag:AN936_04810 or sdg:SDE12394_04275

49. Dihydroorotase, EC 3.5.2.3
   N-Carbamoyl-L-aspartate + H+ <=> S-Dihydroorotate + H2O  (cytosol)
   Genes: sdg:SDE12394_06165

50. Dihydroorotate Dehydrogenase (Ambiguous), EC 1.3.3.1, 1.3.98.1
   O2 + S-Dihydroorotate => H2O2 + Orotate  (cytosol)
   Genes: sds:SDEG_1471

51. OPRT, EC 2.4.2.10
   Orotidylic acid + PPi + H+ <=> Orotate + PRPP  (cytosol)
   Genes: sdg:SDE12394_06205

52. (S)-Dihydroorotate:Nad+ Oxidoreductase, EC 1.3.1.14, 1.3.3.2
   NAD + S-Dihydroorotate <=> NADH + H+ + Orotate  (cytosol)
   Genes: cki:Calkr_1374

53. Cytidylate Kinase, EC 2.7.4.14, 2.7.4.25
   ATP + CMP + H+ <=> ADP + CDP  (cytosol)
   Genes: sdg:SDE12394_04145

54. ATP:CDP phosphotransferase, EC 2.7.4.6
   ATP + CDP <=> ADP + CTP  (cytosol)
   Genes: sdg:SDE12394_06415

55. ATP:UDP phosphotransferase, EC 2.7.4.6
   ATP + UDP <=> ADP + UTP  (cytosol)
   Genes: sdg:SDE12394_06415

56. CTP synthase, EC 6.3.4.2
   H2O + ATP + L-Glutamine + UTP => ADP + Phosphate + L-Glutamate + CTP + 2 H+  (cytosol)
   Genes: sdg:SDE12394_01540

57. Utp:Ammonia Ligase (Adp-Forming), EC 6.3.4.2
   ATP + NH3 + UTP => ADP + Phosphate + CTP + 2 H+  (cytosol)
   Genes: sdg:SDE12394_01540

58. Atp:2'-Deoxy-5-Hydroxymethylcytidine-5'-Diphosphate Phosphotransferase, EC 2.7.4.6
   2'-Deoxy-5-hydroxymethylcytidine-5'-diphosphate + ATP <=> 2'-Deoxy-5-hydroxymethylcytidine-5'-triphosphate + ADP  (cytosol)
   Genes: sdg:SDE12394_06415

59. 2',3'-Cyclic UMP 3'-nucleotidohydrolase, EC 3.1.4.16
   2',3'-Cyclic UMP + H2O <=> 3'-UMP + H+  (cytosol)
   Genes: bcir:C2I06_22655

60. 3'-nucleotidase (3'-UMP), EC 3.1.3.6
   H2O + 3'-UMP => Phosphate + Uridine  (cytosol)
   Genes: bcir:C2I06_22655

61. 2',3'-Cyclic CMP 3'-nucleotidohydrolase, EC 3.1.4.16
   2',3'-Cyclic CMP + H2O <=> 3'-CMP + H+  (cytosol)
   Genes: bcir:C2I06_22655

62. 3'-nucleotidase (3'-cMP), EC 3.1.3.6
   H2O + 3'-CMP => Phosphate + Cytidine  (cytosol)
   Genes: bcir:C2I06_22655

63. ODCase, EC 4.1.1.23
   H+ + Orotidylic acid => CO2 + UMP  (cytosol)
   Genes: sdg:SDE12394_06210

64. (Z)-3-ureidoacrylate-peracid amidohydrolase, EC 3.5.1.-, 3.5.1.110
   (2Z)-3-(carbamoylamino)prop-2-eneperoxoic acid + H2O <=> (2Z)-3-aminoprop-2-eneperoxoic acid + H+ + Carbamate  (cytosol)
   Genes: zmp:Zymop_0487

65. Ureidoacrylate Amidohydrolase, EC 3.5.1.110
   (2Z)-3-(carbamoylamino)prop-2-enoate + H2O => (2Z)-3-aminoprop-2-enoate + H+ + Carbamate  (cytosol)
   Genes: zmp:Zymop_0487

Genes: spb:M28_Spy1535, sdg:SDE12394_05025, aqd:D1816_11215, sdg:SDE12394_08590, bprs:CK3_07190, tfa:BW733_11380, bprc:D521_1445, taci:TDSAC_0959, sphe:GFH32_17950, sdg:SDE12394_06165, paee:R70331_06225, sdg:SDE12394_04430, bih:BIP78_1623, bcir:C2I06_22655, tme:Tmel_0123, sdg:SDE12394_05070, sdg:SDE12394_06765, sdg:SDE12394_07380, haxi:HAALTHF_04080n, sds:SDEG_0796, sdg:SDE12394_04285, sds:SDEG_1048, sagp:V193_04415, aci:ACIAD0724, jpo:G7058_09485, sds:SDEG_0474, sds:SDEG_1423, sdg:SDE12394_07420, abi:Aboo_1160, sdg:SDE12394_02300, sdg:SDE12394_04145, sds:SDEG_0497, sdg:SDE12394_06415, smag:AN936_04810, sdg:SDE12394_04275, sdg:SDE12394_04520, sdg:SDE12394_06205, sdg:SDE12394_01980, sds:SDEG_1974, ntr:B0W44_04475, sds:SDEG_1471, cki:Calkr_1374, sds:SDEG_0438, sds:SDEG_0793, sdg:SDE12394_05870, sph:MGAS10270_Spy0756, sds:SDEG_1189, glo:Glov_2578, sdg:SDE12394_01540, sdg:SDE12394_02160, sdg:SDE12394_06210, zmp:Zymop_0487